Cardiolipin Biosynthesis CL(a-13:0/i-21:0/a-13:0/a-21:0) (SMP0048177, PW049083)

Organism: Homo sapiens
Category: Disease

Steps:
1. NADH + Dihydroxyacetone phosphate + Hydrogen Ion => NAD + Glycerol 3-phosphate; catalysed by Glycerol-3-phosphate dehydrogenase [NAD(+)], cytoplasmic (GPD1)
2. Anteisotridecanoyl-CoA + Glycerol 3-phosphate => Coenzyme A + LPA(a-13:0/0:0); catalysed by Glycerol-3-phosphate acyltransferase 1, mitochondrial (GPAM)
3. Isoheneicosanoyl-CoA + LPA(a-13:0/0:0) => Coenzyme A + PA(a-13:0/i-21:0); catalysed by 1-acyl-sn-glycerol-3-phosphate acyltransferase epsilon (AGPAT5)
4. Cytidine triphosphate + PA(a-13:0/i-21:0) => CDP-DG(a-13:0/i-21:0) + Pyrophosphate; catalysed by Phosphatidate cytidylyltransferase 2 (CDS2); EC 2.7.7.41
5. CDP-DG(a-13:0/i-21:0) + Glycerol 3-phosphate => Cytidine monophosphate + PGP(a-13:0/i-21:0); catalysed by CDP-diacylglycerol--glycerol-3-phosphate 3-phosphatidyltransferase, mitochondrial (PGS1); EC 2.7.8.5
6. PGP(a-13:0/i-21:0) + Water => PG(a-13:0/i-21:0) + Phosphate; catalysed by Phosphatidylglycerophosphatase and protein-tyrosine phosphatase 1 (PTPMT1)
7. PG(a-13:0/i-21:0) + CDP-DG(a-13:0/a-21:0) => Cytidine monophosphate + CL(a-13:0/i-21:0/a-13:0/a-21:0); catalysed by Cardiolipin synthase (CRLS1)

Linked pathways:
Glycolysis via Dihydroxyacetone phosphate

Proteins:
Phosphatidate cytidylyltransferase 2 (CDS2, O95674); Cardiolipin synthase (CRLS1, Q9UJA2); CDP-diacylglycerol--glycerol-3-phosphate 3-phosphatidyltransferase, mitochondrial (PGS1, Q32NB8); Glycerol-3-phosphate acyltransferase 1, mitochondrial (GPAM, Q9HCL2); Glycerol-3-phosphate dehydrogenase [NAD(+)], cytoplasmic (GPD1, P21695); Phosphatidylglycerophosphatase and protein-tyrosine phosphatase 1 (PTPMT1, Q8WUK0); 1-acyl-sn-glycerol-3-phosphate acyltransferase epsilon (AGPAT5, Q9NUQ2)

Metabolites:
Anteisotridecanoyl-CoA; CDP-DG(a-13:0/a-21:0); CDP-DG(a-13:0/i-21:0); CL(a-13:0/i-21:0/a-13:0/a-21:0); Coenzyme A; Cytidine monophosphate; Cytidine triphosphate; Dihydroxyacetone phosphate; Glycerol 3-phosphate; Hydrogen Ion; Isoheneicosanoyl-CoA; LPA(a-13:0/0:0); NAD; NADH; PA(a-13:0/i-21:0); PG(a-13:0/i-21:0); PGP(a-13:0/i-21:0); Phosphate; Pyrophosphate; Water

Summary:
Cardiolipin (CL) is an important component of the inner mitochondrial membrane where it constitutes about 20% of the total lipid composition. It is essential for the optimal function of numerous enzymes that are involved in mitochondrial energy metabolism. (Wikipedia) Cardiolipin biosynthesis occurs mainly in the mitochondria, but there also exists an alternative synthesis route for CDP-diacylglycerol that takes place in the endoplasmic reticulum. This second route may supplement this pathway. All membrane-localized enzymes are coloured dark green in the image. First, dihydroxyacetone phosphate (or glycerone phosphate) from glycolysis is used by the cytosolic enzyme glycerol-3-phosphate dehydrogenase [NAD(+)] to synthesize sn-glycerol 3-phosphate. Second, the mitochondrial outer membrane enzyme glycerol-3-phosphate acyltransferase esterifies an acyl-group to the sn-1 position of sn-glycerol 3-phosphate to form 1-acyl-sn-glycerol 3-phosphate (lysophosphatidic acid or LPA). Third, the enzyme 1-acyl-sn-glycerol-3-phosphate acyltransferase converts LPA into phosphatidic acid (PA or 1,2-diacyl-sn-glycerol 3-phosphate) by esterifying an acyl-group to the sn-2 position of the glycerol backbone. PA is then transferred to the inner mitochondrial membrane to continue cardiolipin synthesis. Fourth, magnesium-dependent phosphatidate cytidylyltransferase catalyzes the conversion of PA into CDP-diacylglycerol. Fifth, CDP-diacylglycerol--glycerol-3-phosphate 3-phosphatidyltransferase synthesizes phosphatidylglycerophosphate (PGP). Sixth, phosphatidylglycerophosphatase and protein-tyrosine phosphatase dephosphorylates PGP to form phosphatidylglycerol (PG). Last, cardiolipin synthase catalyzes the synthesis of cardiolipin by transferring a phosphatidyl group from a second CDP-diacylglycerol to PG. It requires a divalent metal cation cofactor. Newly synthesized cardiolipins undergo remodeling, a process carried out by the enzyme tafazzin. A mutated tafazzin gene disrupts this post-synthetic remodeling and causes Barth syndrome (BTHS), an X-linked human disease (PMID: 16973164). BTHS patients seem to lack acyl specificity and consequently, many potential cardiolipin species can exist (PMID: 16226238).

References:
PMID 16678169, PMID 21173190, PMID 22409430, PMID 18238778, PMID 16460752, PMID 24549054, PMID 7772607, PMID 14702039, PMID 17974005